SRR9219875.asm1 (Gibbons-Lab/2021_microbiome_course_data): Glycerophospholipid metabolism
Organism: an organism or community that the file does not name
88 reactions and 14 genes.
The model file names no subsystems; reactions are grouped by the subsystem or pathway that their identifiers have in BiGG, VMH, KEGG or MetaCyc, so a group may be only a fragment of its pathway.

1. 2-acyl-glycerophospho-glycerol acyltransferase (n-C14:0) (2AGPGAT140)
   2-Acyl-sn-glycero-3-phosphoglycerol (n-C14:0) + ATP + Tetradecanoate (n-C14:0) => AMP + Phosphatidylglycerol (ditetradecanoyl, n-C14:0) + Diphosphate  (cytosol)

2. 2-acyl-glycerophospho-glycerol acyltransferase (n-C16:0) (2AGPGAT160)
   2-Acyl-sn-glycero-3-phosphoglycerol (n-C16:0) + ATP + Hexadecanoate (n-C16:0) => AMP + Phosphatidylglycerol (dihexadecanoyl, n-C16:0) + Diphosphate  (cytosol)

3. 2-acyl-glycerophospho-glycerol acyltransferase (n-C18:0) (2AGPGAT180)
   2-Acyl-sn-glycero-3-phosphoglycerol (n-C18:0) + ATP + Octadecanoate (n-C18:0) => AMP + Phosphatidylglycerol (dioctadecanoyl, n-C18:0) + Diphosphate  (cytosol)

4. 2-acyl-glycerophospho-glycerol acyltransferase (n-C18:1) (2AGPGAT181)
   2-Acyl-sn-glycero-3-phosphoglycerol (n-C18:1) + ATP + Octadecenoate (n-C18:1) => AMP + Phosphatidylglycerol (dioctadec-11-enoyl, n-C18:1) + Diphosphate  (cytosol)

5. Acyl-(acyl carrier protein):phosphate acyltransferase (C12:0) (ACPPAT120)
   Dodecanoyl-ACP (n-C12:0ACP) + H+ + Phosphate => Acyl carrier protein + Dodecanoly-phosphate (n-C12:0)  (cytosol)
   Genes: k141_5_41 or k141_5_42

6. Acyl-phosphate:glycerol-3-phosphate acyltransferase (C12:0) (APG3PAT120)
   Dodecanoly-phosphate (n-C12:0) + Glycerol 3-phosphate => 1-dodecanoyl-sn-glycerol 3-phosphate + H+ + Phosphate  (cytosol)
   Genes: k141_51_7

7. 1-tetradecanoyl-sn-glycerol 3-phosphate O-acyltransferase (n-C12:0) (AGPAT120), EC 2.3.1.51
   1-dodecanoyl-sn-glycerol 3-phosphate + Dodecanoyl-ACP (n-C12:0ACP) => Acyl carrier protein + 1,2-didodecanoyl-sn-glycerol 3-phosphate  (cytosol)
   Genes: k141_51_11

8. CDP-diacylglycerol synthetase (n-C12:0) (DASYN120), EC 2.7.7.41
   CTP + H+ + 1,2-didodecanoyl-sn-glycerol 3-phosphate => CDP-1,2-didodecanoylglycerol + Diphosphate  (cytosol)
   Genes: k141_36_65 or k141_5_55

9. Phosphatidylglycerol synthase (n-C12:0) (PGSA120), EC 2.7.8.5
   CDP-1,2-didodecanoylglycerol + Glycerol 3-phosphate => CMP + H+ + Phosphatidylglycerophosphate (didodecanoyl, n-C12:0)  (cytosol)
   Genes: k141_36_24

10. Phosphatidylserine syntase (n-C12:0) (PSSA120), EC 2.7.8.8
   CDP-1,2-didodecanoylglycerol + L-Serine => CMP + H+ + Phosphatidylserine (didodecanoyl, n-C12:0)  (cytosol)

11. Phosphatidylserine decarboxylase (n-C12:0) (PSD120), EC 4.1.1.65
   H+ + Phosphatidylserine (didodecanoyl, n-C12:0) => CO2 + Phosphatidylethanolamine (didodecanoyl, n-C12:0)  (cytosol)

12. Acylphosphatase (C12:0) (APH120)
   Dodecanoly-phosphate (n-C12:0) + H2O => Dodecanoate (n-C12:0) + 2 H+ + Phosphate  (cytosol)
   Genes: k141_31_79

13. 2-acyl-glycerophospho-glycerol acyltransferase (n-C12:0) (2AGPGAT120)
   2-Acyl-sn-glycero-3-phosphoglycerol (n-C12:0) + ATP + Dodecanoate (n-C12:0) => AMP + Phosphatidylglycerol (didodecanoyl, n-C12:0) + Diphosphate  (cytosol)

14. Acyl-(acyl carrier protein):phosphate acyltransferase (C14:1) (ACPPAT141)
   H+ + Phosphate + Cis-tetradec-7-enoyl-[acyl-carrier protein] (n-C14:1) => Acyl carrier protein + Tetradecanoyl-phosphate (n-C14:1)  (cytosol)
   Genes: k141_5_41 or k141_5_42

15. Acyl-phosphate:glycerol-3-phosphate acyltransferase (C14:1) (APG3PAT141)
   Glycerol 3-phosphate + Tetradecanoyl-phosphate (n-C14:1) => 1-tetradec-7-enoyl-sn-glycerol 3-phosphate + H+ + Phosphate  (cytosol)
   Genes: k141_51_7

16. 1-tetradec-7-enoyl-sn-glycerol 3-phosphate O-acyltransferase (n-C14:1) (AGPAT141), EC 2.3.1.51
   1-tetradec-7-enoyl-sn-glycerol 3-phosphate + Cis-tetradec-7-enoyl-[acyl-carrier protein] (n-C14:1) => Acyl carrier protein + 1,2-ditetradec-7-enoyl-sn-glycerol 3-phosphate  (cytosol)

17. CDP-diacylglycerol synthetase (n-C14:1) (DASYN141), EC 2.7.7.41
   CTP + H+ + 1,2-ditetradec-7-enoyl-sn-glycerol 3-phosphate => CDP-1,2-ditetradec-7-enoylglycerol + Diphosphate  (cytosol)
   Genes: k141_36_65

18. Phosphatidylglycerol synthase (n-C14:1) (PGSA141)
   CDP-1,2-ditetradec-7-enoylglycerol + Glycerol 3-phosphate => CMP + H+ + Phosphatidylglycerophosphate (ditetradec-7-enoyl, n-C14:1)  (cytosol)
   Genes: k141_36_24

19. Phosphatidylglycerol phosphate phosphatase (n-C14:1) (PGPP141)
   H2O + Phosphatidylglycerophosphate (ditetradec-7-enoyl, n-C14:1) => Phosphatidylglycerol (ditetradec-7-enoyl, n-C14:1) + Phosphate  (cytosol)

20. Acylphosphatase (C14:1) (APH141)
   H2O + Tetradecanoyl-phosphate (n-C14:1) => 2 H+ + Phosphate + Tetradecenoate (n-C14:1)  (cytosol)
   Genes: k141_31_79

21. 2-acyl-glycerophospho-ethanolamine acyltransferase (n-C14:1) (2AGPEAT141)
   2-Acyl-sn-glycero-3-phosphoethanolamine (n-C14:1) + ATP + Tetradecenoate (n-C14:1) => AMP + Phosphatidylethanolamine (ditetradec-7-enoyl, n-C14:1) + Diphosphate  (cytosol)

22. Acyl-(acyl carrier protein):phosphate acyltransferase (C16:1) (ACPPAT161)
   H+ + Cis-hexadec-9-enoyl-[acyl-carrier protein] (n-C16:1) + Phosphate => Acyl carrier protein + Hexadecanoyl-phosphate (n-C16:1)  (cytosol)
   Genes: k141_5_41 or k141_5_42

23. Acyl-phosphate:glycerol-3-phosphate acyltransferase (C16:1) (APG3PAT161)
   Glycerol 3-phosphate + Hexadecanoyl-phosphate (n-C16:1) => 1-hexadec-9-enoyl-sn-glycerol 3-phosphate + H+ + Phosphate  (cytosol)
   Genes: k141_51_7

24. 1-hexadec-7-enoyl-sn-glycerol 3-phosphate O-acyltransferase (n-C16:1) (AGPAT161), EC 2.3.1.51
   1-hexadec-9-enoyl-sn-glycerol 3-phosphate + Cis-hexadec-9-enoyl-[acyl-carrier protein] (n-C16:1) => Acyl carrier protein + 1,2-dihexadec-9-enoyl-sn-glycerol 3-phosphate  (cytosol)
   Genes: k141_51_11

25. CDP-diacylglycerol synthetase (n-C16:1) (DASYN161), EC 2.7.7.41
   CTP + H+ + 1,2-dihexadec-9-enoyl-sn-glycerol 3-phosphate => CDP-1,2-dihexadec-9-enoylglycerol + Diphosphate  (cytosol)
   Genes: k141_36_65 or k141_5_55

26. Phosphatidylglycerol synthase (n-C16:1) (PGSA161), EC 2.7.8.5
   CDP-1,2-dihexadec-9-enoylglycerol + Glycerol 3-phosphate => CMP + H+ + Phosphatidylglycerophosphate (dihexadec-9-enoyl, n-C16:1)  (cytosol)
   Genes: k141_36_24

27. Phosphatidylglycerol phosphate phosphatase (n-C16:1) (PGPP161), EC 3.1.3.27
   H2O + Phosphatidylglycerophosphate (dihexadec-9-enoyl, n-C16:1) => Phosphatidylglycerol (dihexadec-9-enoyl, n-C16:1) + Phosphate  (cytosol)

28. Acylphosphatase (C16:1) (APH161)
   H2O + Hexadecanoyl-phosphate (n-C16:1) => 2 H+ + Hexadecenoate (n-C16:1) + Phosphate  (cytosol)
   Genes: k141_31_79

29. 2-acyl-glycerophospho-ethanolamine acyltransferase (n-C16:1) (2AGPEAT161)
   2-Acyl-sn-glycero-3-phosphoethanolamine (n-C16:1) + ATP + Hexadecenoate (n-C16:1) => AMP + Phosphatidylethanolamine (dihexadec-9enoyl, n-C16:1) + Diphosphate  (cytosol)

30. Aldose reductase (acetol) (ALR4x)
   Acetol cytosol + H+ + NADH => (R)-Propane-1,2-diol + NAD+  (cytosol)
   Genes: k141_44_39

31. Diacylglycerol kinase (n-C12:0) (DAGK120)
   1,2-Diacyl-sn-glycerol (didodecanoyl, n-C12:0) + ATP => ADP + H+ + 1,2-didodecanoyl-sn-glycerol 3-phosphate  (cytosol)
   Genes: k141_36_34

32. Diacylglycerol kinase (n-C14:0) (DAGK140)
   1,2-Diacyl-sn-glycerol (ditetradecanoyl, n-C14:0) + ATP => ADP + H+ + 1,2-ditetradecanoyl-sn-glycerol 3-phosphate  (cytosol)
   Genes: k141_36_34

33. CDP-diacylglycerol synthetase (n-C14:0) (DASYN140), EC 2.7.7.41
   CTP + H+ + 1,2-ditetradecanoyl-sn-glycerol 3-phosphate => CDP-1,2-ditetradecanoylglycerol + Diphosphate  (cytosol)
   Genes: k141_36_65 or k141_5_55

34. Phosphatidylglycerol synthase (n-C14:0) (PGSA140)
   CDP-1,2-ditetradecanoylglycerol + Glycerol 3-phosphate => CMP + H+ + Phosphatidylglycerophosphate (ditetradecanoyl, n-C14:0)  (cytosol)
   Genes: k141_36_24

35. Diacylglycerol kinase (n-C14:1) (DAGK141)
   1,2-Diacyl-sn-glycerol (ditetradec-7-enoyl, n-C14:1) + ATP => ADP + H+ + 1,2-ditetradec-7-enoyl-sn-glycerol 3-phosphate  (cytosol)

36. Diacylglycerol kinase (n-C16:0) (DAGK160), EC 2.7.1.107
   1,2-Diacyl-sn-glycerol (dihexadecanoyl, n-C16:0) + ATP => ADP + H+ + 1,2-dihexadecanoyl-sn-glycerol 3-phosphate  (cytosol)
   Genes: k141_14_22 or k141_31_12 or k141_36_34

37. CDP-diacylglycerol synthetase (n-C16:0) (DASYN160), EC 2.7.7.41
   CTP + H+ + 1,2-dihexadecanoyl-sn-glycerol 3-phosphate => CDP-1,2-dihexadecanoylglycerol + Diphosphate  (cytosol)
   Genes: k141_36_65 or k141_5_55

38. Phosphatidylglycerol synthase (n-C16:0) (PGSA160), EC 2.7.8.5
   CDP-1,2-dihexadecanoylglycerol + Glycerol 3-phosphate => CMP + H+ + Phosphatidylglycerophosphate (dihexadecanoyl, n-C16:0)  (cytosol)
   Genes: k141_36_24

39. Diacylglycerol kinase (n-C16:1) (DAGK161)
   1,2-Diacyl-sn-glycerol (dihexadec-9-enoyl, n-C16:1) + ATP => ADP + H+ + 1,2-dihexadec-9-enoyl-sn-glycerol 3-phosphate  (cytosol)
   Genes: k141_36_34

40. Diacylglycerol kinase (n-C18:0) (DAGK180)
   1,2-Diacyl-sn-glycerol (dioctadecanoyl, n-C18:0) + ATP => ADP + H+ + 1,2-dioctadecanoyl-sn-glycerol 3-phosphate  (cytosol)
   Genes: k141_36_34

41. CDP-diacylglycerol synthetase (n-C18:0) (DASYN180), EC 2.7.7.41
   CTP + H+ + 1,2-dioctadecanoyl-sn-glycerol 3-phosphate => CDP-1,2-dioctadecanoylglycerol + Diphosphate  (cytosol)
   Genes: k141_36_65 or k141_5_55

42. Phosphatidylglycerol synthase (n-C18:0) (PGSA180), EC 2.7.8.5
   CDP-1,2-dioctadecanoylglycerol + Glycerol 3-phosphate => CMP + H+ + Phosphatidylglycerophosphate (dioctadecanoyl, n-C18:0)  (cytosol)
   Genes: k141_36_24

43. Diacylglycerol kinase (n-C18:1) (DAGK181)
   1,2-Diacyl-sn-glycerol (dioctadec-11-enoyl, n-C18:1) + ATP => ADP + H+ + 1,2-dioctadec-11-enoyl-sn-glycerol 3-phosphate  (cytosol)
   Genes: k141_36_34

44. CDP-diacylglycerol synthetase (n-C18:1) (DASYN181), EC 2.7.7.41
   CTP + H+ + 1,2-dioctadec-11-enoyl-sn-glycerol 3-phosphate => CDP-1,2-dioctadec-11-enoylglycerol + Diphosphate  (cytosol)
   Genes: k141_36_65 or k141_5_55

45. Phosphatidylglycerol synthase (n-C18:1) (PGSA181), EC 2.7.8.5
   CDP-1,2-dioctadec-11-enoylglycerol + Glycerol 3-phosphate => CMP + H+ + Phosphatidylglycerophosphate (dioctadec-11-enoyl, n-C18:1)  (cytosol)
   Genes: k141_36_24

46. Glycerol 3 phosphate dehydrogenase  NAD (G3PD1ir), EC 1.1.1.8, 1.1.1.94
   Dihydroxyacetone phosphate + H+ + NADH <=> Glycerol 3-phosphate + NAD+  (cytosol)
   Genes: k141_14_71 or k141_51_6

47. Glycerol-3-phosphate acyltransferase (C12:0) (G3PAT120), EC 2.3.1.15
   Dodecanoyl-ACP (n-C12:0ACP) + Glycerol 3-phosphate => 1-dodecanoyl-sn-glycerol 3-phosphate + Acyl carrier protein  (cytosol)
   Genes: k141_5_41 or k141_5_42

48. Glycerol-3-phosphate acyltransferase (C14:1) (G3PAT141), EC 2.3.1.15
   Glycerol 3-phosphate + Cis-tetradec-7-enoyl-[acyl-carrier protein] (n-C14:1) => 1-tetradec-7-enoyl-sn-glycerol 3-phosphate + Acyl carrier protein  (cytosol)
   Genes: k141_5_41

49. Glycerol-3-phosphate acyltransferase (C16:1) (G3PAT161), EC 2.3.1.15
   Glycerol 3-phosphate + Cis-hexadec-9-enoyl-[acyl-carrier protein] (n-C16:1) => 1-hexadec-9-enoyl-sn-glycerol 3-phosphate + Acyl carrier protein  (cytosol)
   Genes: k141_5_41 or k141_5_42

50. Glycerophosphodiester phosphodiesterase (Glycerophosphoethanolamine) (GPDDA2), EC 3.1.4.2, 3.1.4.46
   Sn-Glycero-3-phosphoethanolamine + H2O => Ethanolamine + Glycerol 3-phosphate + H+  (cytosol)

51. Lysophospholipase L2 (2-acylglycerophosphoglycerol, n-C14:1) (LPLIPAL2G141)
   2-Acyl-sn-glycero-3-phosphoglycerol (n-C14:1) + H2O => Glycerophosphoglycerol + H+ + Tetradecenoate (n-C14:1)  (cytosol)

52. Glycerophosphodiester phosphodiesterase (Glycerophosphoglycerol) (GPDDA4), EC 3.1.4.46
   Glycerophosphoglycerol + H2O => Glycerol 3-phosphate + Glycerol + H+  (cytosol)

53. Lysophospholipase L2 (2-acylglycerophosphoglycerol, n-C16:1) (LPLIPAL2G161)
   2-Acyl-sn-glycero-3-phosphoglycerol (n-C16:1) + H2O => Glycerophosphoglycerol + H+ + Hexadecenoate (n-C16:1)  (cytosol)

54. Phosphatidate phosphatase (periplasmic, n-C12:0) (PAPA120pp)
   H2O + 1,2-didodecanoyl-sn-glycerol 3-phosphate => 1,2-Diacyl-sn-glycerol (didodecanoyl, n-C12:0) + Phosphate  (periplasm)

55. Phosphatidate phosphatase (periplasmic, n-C14:1) (PAPA141pp)
   H2O + 1,2-ditetradec-7-enoyl-sn-glycerol 3-phosphate => 1,2-Diacyl-sn-glycerol (ditetradec-7-enoyl, n-C14:1) + Phosphate  (periplasm)

56. Phosphatidate phosphatase (periplasmic, n-C16:1) (PAPA161pp)
   H2O + 1,2-dihexadec-9-enoyl-sn-glycerol 3-phosphate => 1,2-Diacyl-sn-glycerol (dihexadec-9-enoyl, n-C16:1) + Phosphate  (periplasm)

57. Phosphatidylglycerol phosphate phosphatase (periplasm, n-C14:0) (PGPP120pp), EC 3.1.3.27
   H2O + Phosphatidylglycerophosphate (didodecanoyl, n-C12:0) => Phosphatidylglycerol (didodecanoyl, n-C12:0) + Phosphate  (periplasm)

58. Phospholipase A1 (phosphatidylglycerol, n-C12:0) (periplasm) (PLIPA1G120pp)
   H2O + Phosphatidylglycerol (didodecanoyl, n-C12:0) => 2-Acyl-sn-glycero-3-phosphoglycerol (n-C12:0) + Dodecanoate (n-C12:0) + H+  (periplasm)

59. Phospholipase A2 (phosphatidylglycerol, n-C12:0) (periplasm) (PLIPA2G120pp)
   H2O + Phosphatidylglycerol (didodecanoyl, n-C12:0) => 1-Acyl-sn-glycero-3-phosphoglycerol (n-C12:0) + Dodecanoate (n-C12:0) + H+  (periplasm)

60. Lysophospholipase L1 (2-acylglycerophosphoglycerol, n-C12:0) (periplasm) (LPLIPAL1G120pp)
   1-Acyl-sn-glycero-3-phosphoglycerol (n-C12:0) + H2O => Dodecanoate (n-C12:0) + Glycerophosphoglycerol + H+  (periplasm)

61. Phosphatidylglycerol phosphate phosphatase (periplasm, n-C14:0) (PGPP140pp)
   H2O + Phosphatidylglycerophosphate (ditetradecanoyl, n-C14:0) => Phosphatidylglycerol (ditetradecanoyl, n-C14:0) + Phosphate  (periplasm)

62. Cardiolipin synthase (periplasmic, n-C14:0) (CLPNS140pp)
   2 Phosphatidylglycerol (ditetradecanoyl, n-C14:0) <=> Cardiolipin (tetratetradecanoyl, n-C14:0) + Glycerol  (periplasm)

63. Cardiolipin hydrolase (periplasm, n-C14:0) (CLPNH140pp)
   Cardiolipin (tetratetradecanoyl, n-C14:0) + H2O => H+ + 1,2-ditetradecanoyl-sn-glycerol 3-phosphate + Phosphatidylglycerol (ditetradecanoyl, n-C14:0)  (periplasm)

64. Phosphatidate phosphatase (periplasmic, n-C14:0) (PAPA140pp)
   H2O + 1,2-ditetradecanoyl-sn-glycerol 3-phosphate => 1,2-Diacyl-sn-glycerol (ditetradecanoyl, n-C14:0) + Phosphate  (periplasm)

65. Phospholipase A1 (phosphatidylglycerol, n-C14:0) (periplasm) (PLIPA1G140pp)
   H2O + Phosphatidylglycerol (ditetradecanoyl, n-C14:0) => 2-Acyl-sn-glycero-3-phosphoglycerol (n-C14:0) + H+ + Tetradecanoate (n-C14:0)  (periplasm)

66. Cardiolipin synthase (periplasmic, n-C16:0) (CLPNS160pp)
   2 Phosphatidylglycerol (dihexadecanoyl, n-C16:0) <=> Cardiolipin (tetrahexadecanoyl, n-C16:0) + Glycerol  (periplasm)

67. Cardiolipin hydrolase (periplasm, n-C16:0) (CLPNH160pp)
   Cardiolipin (tetrahexadecanoyl, n-C16:0) + H2O => H+ + 1,2-dihexadecanoyl-sn-glycerol 3-phosphate + Phosphatidylglycerol (dihexadecanoyl, n-C16:0)  (periplasm)

68. Phosphatidate phosphatase (periplasmic, n-C16:0) (PAPA160pp), EC 3.1.3.4
   H2O + 1,2-dihexadecanoyl-sn-glycerol 3-phosphate => 1,2-Diacyl-sn-glycerol (dihexadecanoyl, n-C16:0) + Phosphate  (periplasm)

69. Phospholipase A1 (phosphatidylglycerol, n-C16:0) (periplasm) (PLIPA1G160pp)
   H2O + Phosphatidylglycerol (dihexadecanoyl, n-C16:0) => 2-Acyl-sn-glycero-3-phosphoglycerol (n-C16:0) + H+ + Hexadecanoate (n-C16:0)  (periplasm)

70. Cardiolipin synthase (periplasmic, n-C18:0) (CLPNS180pp)
   2 Phosphatidylglycerol (dioctadecanoyl, n-C18:0) <=> Cardiolipin (tetraoctadecanoyl, n-C18:0) + Glycerol  (periplasm)

71. Cardiolipin hydrolase (periplasm, n-C18:0) (CLPNH180pp)
   Cardiolipin (tetraoctadecanoyl, n-C18:0) + H2O => H+ + 1,2-dioctadecanoyl-sn-glycerol 3-phosphate + Phosphatidylglycerol (dioctadecanoyl, n-C18:0)  (periplasm)

72. Phosphatidate phosphatase (periplasmic, n-C18:0) (PAPA180pp)
   H2O + 1,2-dioctadecanoyl-sn-glycerol 3-phosphate => 1,2-Diacyl-sn-glycerol (dioctadecanoyl, n-C18:0) + Phosphate  (periplasm)

73. Phospholipase A1 (phosphatidylglycerol, n-C18:0) (periplasm) (PLIPA1G180pp)
   H2O + Phosphatidylglycerol (dioctadecanoyl, n-C18:0) => 2-Acyl-sn-glycero-3-phosphoglycerol (n-C18:0) + H+ + Octadecanoate (n-C18:0)  (periplasm)

74. Cardiolipin synthase (periplasmic, n-C18:1) (CLPNS181pp)
   2 Phosphatidylglycerol (dioctadec-11-enoyl, n-C18:1) <=> Cardiolipin (tetraoctadec-11-enoyl, n-C18:1) + Glycerol  (periplasm)

75. Cardiolipin hydrolase (periplasm, n-C18:1) (CLPNH181pp)
   Cardiolipin (tetraoctadec-11-enoyl, n-C18:1) + H2O => H+ + 1,2-dioctadec-11-enoyl-sn-glycerol 3-phosphate + Phosphatidylglycerol (dioctadec-11-enoyl, n-C18:1)  (periplasm)

76. Phosphatidate phosphatase (periplasmic, n-C18:1) (PAPA181pp)
   H2O + 1,2-dioctadec-11-enoyl-sn-glycerol 3-phosphate => 1,2-Diacyl-sn-glycerol (dioctadec-11-enoyl, n-C18:1) + Phosphate  (periplasm)

77. Phospholipase A1 (phosphatidylglycerol, n-C18:1) (periplasm) (PLIPA1G181pp)
   H2O + Phosphatidylglycerol (dioctadec-11-enoyl, n-C18:1) => 2-Acyl-sn-glycero-3-phosphoglycerol (n-C18:1) + H+ + Octadecenoate (n-C18:1)  (periplasm)

78. Phosphatidylglycerol phosphate phosphatase (periplasm, n-C14:1) (PGPP141pp)
   H2O + Phosphatidylglycerophosphate (ditetradec-7-enoyl, n-C14:1) => Phosphatidylglycerol (ditetradec-7-enoyl, n-C14:1) + Phosphate  (periplasm)

79. Phospholipase A1 (phosphatidylglycerol, n-C14:1) (periplasm) (PLIPA1G141pp)
   H2O + Phosphatidylglycerol (ditetradec-7-enoyl, n-C14:1) => 2-Acyl-sn-glycero-3-phosphoglycerol (n-C14:1) + H+ + Tetradecenoate (n-C14:1)  (periplasm)

80. Phosphatidylglycerol phosphate phosphatase (periplasm, n-C16:0) (PGPP160pp), EC 3.1.3.27
   H2O + Phosphatidylglycerophosphate (dihexadecanoyl, n-C16:0) => Phosphatidylglycerol (dihexadecanoyl, n-C16:0) + Phosphate  (periplasm)

81. Phosphatidylglycerol phosphate phosphatase (periplasm, n-C16:1) (PGPP161pp), EC 3.1.3.27
   H2O + Phosphatidylglycerophosphate (dihexadec-9-enoyl, n-C16:1) => Phosphatidylglycerol (dihexadec-9-enoyl, n-C16:1) + Phosphate  (periplasm)

82. Phospholipase A1 (phosphatidylglycerol, n-C16:1) (periplasm) (PLIPA1G161pp)
   H2O + Phosphatidylglycerol (dihexadec-9-enoyl, n-C16:1) => 2-Acyl-sn-glycero-3-phosphoglycerol (n-C16:1) + H+ + Hexadecenoate (n-C16:1)  (periplasm)

83. Phosphatidylglycerol phosphate phosphatase (periplasm, n-C18:0) (PGPP180pp), EC 3.1.3.27
   H2O + Phosphatidylglycerophosphate (dioctadecanoyl, n-C18:0) => Phosphatidylglycerol (dioctadecanoyl, n-C18:0) + Phosphate  (periplasm)

84. Phosphatidylglycerol phosphate phosphatase (periplasm, n-C18:1) (PGPP181pp), EC 3.1.3.27
   H2O + Phosphatidylglycerophosphate (dioctadec-11-enoyl, n-C18:1) => Phosphatidylglycerol (dioctadec-11-enoyl, n-C18:1) + Phosphate  (periplasm)

85. Phospholipase A1 (phosphatidylethanolamine, n-C14:1) (periplasm) (PLIPA1E141pp)
   H2O + Phosphatidylethanolamine (ditetradec-7-enoyl, n-C14:1) => 2-Acyl-sn-glycero-3-phosphoethanolamine (n-C14:1) + H+ + Tetradecenoate (n-C14:1)  (periplasm)

86. Phospholipase A1 (phosphatidylethanolamine, n-C16:1) (periplasm) (PLIPA1E161pp)
   H2O + Phosphatidylethanolamine (dihexadec-9enoyl, n-C16:1) => 2-Acyl-sn-glycero-3-phosphoethanolamine (n-C16:1) + H+ + Hexadecenoate (n-C16:1)  (periplasm)

87. Phospholipase A2 (phosphatidylethanolamine, n-C12:0) (periplasm) (PLIPA2E120pp)
   H2O + Phosphatidylethanolamine (didodecanoyl, n-C12:0) => 1-Acyl-sn-glycero-3-phosphoethanolamine (n-C12:0) + Dodecanoate (n-C12:0) + H+  (periplasm)

88. Lysophospholipase L1 (2-acylglycerophosphoethanolamine, n-C12:0) (periplasm) (LPLIPAL1E120pp)
   1-Acyl-sn-glycero-3-phosphoethanolamine (n-C12:0) + H2O => Dodecanoate (n-C12:0) + Sn-Glycero-3-phosphoethanolamine + H+  (periplasm)